Pathway: Biosynthesis of secondary metabolites - Mycolicibacterium smegmatis MC2 155 (part 1 of 3)
KEGG pathway msb01110
Organism: Mycolicibacterium smegmatis MC2 155 (Prokaryotes > Bacteria > Actinomycetota > Mycolicibacterium)
Genes are placed on KEGG's reference pathway by orthology. The organism may not use every step.
Class: Pathway map

## Valine/isoleucine biosynthesis, pyruvate => valine / 2-oxobutanoate => isoleucine (module M00019, complete in this genome)
Step 1: Pyruvate <=> (S)-2-Acetolactate. (S)-2-Acetolactate + CO2 <=> 2 Pyruvate (R00226, EC 2.2.1.6). Catalysed by acetolactate synthase I/II/III large subunit: LJ00_07435, LJ00_11795, LJ00_21545, LJ00_22070; acetolactate synthase I/III small subunit: LJ00_11800.
Step 2: (S)-2-Acetolactate <=> 3-Hydroxy-3-methyl-2-oxobutanoic acid (R05071, EC 1.1.1.86). Catalysed by ketol-acid reductoisomerase: LJ00_11805.
Step 3: 3-Hydroxy-3-methyl-2-oxobutanoic acid <=> (R)-2,3-Dihydroxy-3-methylbutanoate. (R)-2,3-Dihydroxy-3-methylbutanoate + NADP+ <=> 3-Hydroxy-3-methyl-2-oxobutanoic acid + NADPH + H+ (R04440, EC 1.1.1.86). Catalysed by ketol-acid reductoisomerase: LJ00_11805.
- Alternative to steps 2-3: (S)-2-Acetolactate => (R)-2,3-Dihydroxy-3-methylbutanoate. (R)-2,3-Dihydroxy-3-methylbutanoate + NADP+ <=> (S)-2-Acetolactate + NADPH + H+ (R04439, EC 1.1.1.86). Catalysed by ketol-acid reductoisomerase: LJ00_11805.
Step 4: (R)-2,3-Dihydroxy-3-methylbutanoate <=> 3-Methyl-2-oxobutanoic acid. (R)-2,3-Dihydroxy-3-methylbutanoate <=> 3-Methyl-2-oxobutanoic acid + H2O (R04441, EC 4.2.1.9). Catalysed by dihydroxy-acid dehydratase: LJ00_01150, LJ00_02385, LJ00_06425.
Step 5: 3-Methyl-2-oxobutanoic acid <=> L-Valine. L-Valine + 2-Oxoglutarate <=> 3-Methyl-2-oxobutanoic acid + L-Glutamate (R01214, EC 2.6.1.42). Catalysed by branched-chain amino acid aminotransferase: LJ00_21200.
Step 6: New starting compound: 2-Oxobutanoate <=> (S)-2-Aceto-2-hydroxybutanoate. Pyruvate + 2-Oxobutanoate <=> (S)-2-Aceto-2-hydroxybutanoate + CO2 (R08648, EC 2.2.1.6). Catalysed by acetolactate synthase I/II/III large subunit: LJ00_07435, LJ00_11795, LJ00_21545, LJ00_22070; acetolactate synthase I/III small subunit: LJ00_11800.
Step 7: (S)-2-Aceto-2-hydroxybutanoate <=> (R)-3-Hydroxy-3-methyl-2-oxopentanoate (R05069, EC 1.1.1.86). Catalysed by ketol-acid reductoisomerase: LJ00_11805.
Step 8: (R)-3-Hydroxy-3-methyl-2-oxopentanoate <=> (R)-2,3-Dihydroxy-3-methylpentanoate. (R)-2,3-Dihydroxy-3-methylpentanoate + NADP+ <=> (R)-3-Hydroxy-3-methyl-2-oxopentanoate + NADPH + H+ (R05068, EC 1.1.1.86). Catalysed by ketol-acid reductoisomerase: LJ00_11805.
Step 9: (R)-2,3-Dihydroxy-3-methylpentanoate <=> (S)-3-Methyl-2-oxopentanoic acid. (R)-2,3-Dihydroxy-3-methylpentanoate <=> (S)-3-Methyl-2-oxopentanoic acid + H2O (R05070, EC 4.2.1.9). Catalysed by dihydroxy-acid dehydratase: LJ00_01150, LJ00_02385, LJ00_06425.
Step 10: (S)-3-Methyl-2-oxopentanoic acid <=> L-Isoleucine. L-Isoleucine + 2-Oxoglutarate <=> (S)-3-Methyl-2-oxopentanoic acid + L-Glutamate (R02199, EC 2.6.1.42). Catalysed by branched-chain amino acid aminotransferase: LJ00_21200.

## Histidine biosynthesis, PRPP => histidine (module M00026, complete in this genome)
Step 1: 5-Phospho-alpha-D-ribose 1-diphosphate <=> 1-(5-Phospho-D-ribosyl)-ATP. 1-(5-Phospho-D-ribosyl)-ATP + Diphosphate <=> ATP + 5-Phospho-alpha-D-ribose 1-diphosphate (R01071, EC 2.4.2.17). Catalysed by ATP phosphoribosyltransferase: LJ00_20725.
Step 2: 1-(5-Phospho-D-ribosyl)-ATP <=> Phosphoribosyl-AMP. 1-(5-Phospho-D-ribosyl)-ATP + H2O <=> Phosphoribosyl-AMP + Diphosphate (R04035, EC 3.6.1.31). Catalysed by phosphoribosyl-ATP pyrophosphohydrolase: hisE (LJ00_20730).
Step 3: Phosphoribosyl-AMP <=> 5-(5-Phospho-D-ribosylaminoformimino)-1-(5-phosphoribosyl)-imidazole-4-carboxamide. Phosphoribosyl-AMP + H2O <=> 5-(5-Phospho-D-ribosylaminoformimino)-1-(5-phosphoribosyl)-imidazole-4-carboxamide (R04037, EC 3.5.4.19). Catalysed by phosphoribosyl-AMP cyclohydrolase: LJ00_15970.
Step 4: 5-(5-Phospho-D-ribosylaminoformimino)-1-(5-phosphoribosyl)-imidazole-4-carboxamide <=> N-(5'-Phospho-D-1'-ribulosylformimino)-5-amino-1-(5''-phospho-D-ribosyl)-4-imidazolecarboxamide (R04640, EC 5.3.1.16). Catalysed by phosphoribosyl isomerase A: LJ00_15955.
Step 5: N-(5'-Phospho-D-1'-ribulosylformimino)-5-amino-1-(5''-phospho-D-ribosyl)-4-imidazolecarboxamide <=> D-erythro-1-(Imidazol-4-yl)glycerol 3-phosphate. N-(5'-Phospho-D-1'-ribulosylformimino)-5-amino-1-(5''-phospho-D-ribosyl)-4-imidazolecarboxamide + L-Glutamine <=> D-erythro-1-(Imidazol-4-yl)glycerol 3-phosphate + 1-(5'-Phosphoribosyl)-5-amino-4-imidazolecarboxamide + L-Glutamate (R04558, EC 4.3.2.10). Catalysed by imidazole glycerol-phosphate synthase subunit HisF: LJ00_15965; imidazole glycerol-phosphate synthase subunit HisH: LJ00_15950.
Step 6: D-erythro-1-(Imidazol-4-yl)glycerol 3-phosphate <=> 3-(Imidazol-4-yl)-2-oxopropyl phosphate. D-erythro-1-(Imidazol-4-yl)glycerol 3-phosphate <=> 3-(Imidazol-4-yl)-2-oxopropyl phosphate + H2O (R03457, EC 4.2.1.19). Catalysed by imidazoleglycerol-phosphate dehydratase: LJ00_15945.
Step 7: 3-(Imidazol-4-yl)-2-oxopropyl phosphate <=> L-Histidinol phosphate. L-Histidinol phosphate + 2-Oxoglutarate <=> 3-(Imidazol-4-yl)-2-oxopropyl phosphate + L-Glutamate (R03243, EC 2.6.1.9). Catalysed by histidinol-phosphate aminotransferase: LJ00_07450, LJ00_15940, LJ00_31400.
Step 8: L-Histidinol phosphate <=> L-Histidinol. L-Histidinol phosphate + H2O <=> L-Histidinol + Orthophosphate (R03013, EC 3.1.3.15). Catalysed by histidinol-phosphatase: LJ00_10380.
Step 9: L-Histidinol <=> L-Histidinal. L-Histidinol + NAD+ <=> L-Histidinal + NADH + H+ (R03012, EC 1.1.1.23). Catalysed by histidinol dehydrogenase: LJ00_15935.
Step 10: L-Histidinal <=> L-Histidine. L-Histidinal + H2O + NAD+ <=> L-Histidine + NADH + H+ (R01163, EC 1.1.1.23). Catalysed by histidinol dehydrogenase: LJ00_15935.

## C5 isoprenoid biosynthesis, non-mevalonate pathway (module M00096, complete in this genome)
Step 1: D-Glyceraldehyde 3-phosphate + Pyruvate <=> 1-Deoxy-D-xylulose 5-phosphate. Pyruvate + D-Glyceraldehyde 3-phosphate <=> 1-Deoxy-D-xylulose 5-phosphate + CO2 (R05636, EC 2.2.1.7). Catalysed by 1-deoxy-D-xylulose-5-phosphate synthase: LJ00_13800.
Step 2: 1-Deoxy-D-xylulose 5-phosphate <=> 2-C-Methyl-D-erythritol 4-phosphate. 2-C-Methyl-D-erythritol 4-phosphate + NADP+ <=> 1-Deoxy-D-xylulose 5-phosphate + NADPH + H+ (R05688, EC 1.1.1.267). Catalysed by 1-deoxy-D-xylulose-5-phosphate reductoisomerase: LJ00_12830.
Step 3: 2-C-Methyl-D-erythritol 4-phosphate <=> 4-(Cytidine 5'-diphospho)-2-C-methyl-D-erythritol. 2-C-Methyl-D-erythritol 4-phosphate + CTP <=> 4-(Cytidine 5'-diphospho)-2-C-methyl-D-erythritol + Diphosphate (R05633, EC 2.7.7.60). Catalysed by 2-C-methyl-D-erythritol 4-phosphate cytidylyltransferase: LJ00_30045.
Step 4: 4-(Cytidine 5'-diphospho)-2-C-methyl-D-erythritol <=> 2-Phospho-4-(cytidine 5'-diphospho)-2-C-methyl-D-erythritol. 4-(Cytidine 5'-diphospho)-2-C-methyl-D-erythritol + ATP <=> 2-Phospho-4-(cytidine 5'-diphospho)-2-C-methyl-D-erythritol + ADP (R05634, EC 2.7.1.148). Catalysed by 4-diphosphocytidyl-2-C-methyl-D-erythritol kinase: LJ00_26865.
Step 5: 2-Phospho-4-(cytidine 5'-diphospho)-2-C-methyl-D-erythritol <=> 2-C-Methyl-D-erythritol 2,4-cyclodiphosphate. 2-Phospho-4-(cytidine 5'-diphospho)-2-C-methyl-D-erythritol <=> 2-C-Methyl-D-erythritol 2,4-cyclodiphosphate + CMP (R05637, EC 4.6.1.12). Catalysed by 2-C-methyl-D-erythritol 2,4-cyclodiphosphate synthase: LJ00_30040.
Step 6: 2-C-Methyl-D-erythritol 2,4-cyclodiphosphate <=> 1-Hydroxy-2-methyl-2-butenyl 4-diphosphate. 2-C-Methyl-D-erythritol 2,4-cyclodiphosphate + 2 Reduced ferredoxin <=> 1-Hydroxy-2-methyl-2-butenyl 4-diphosphate + H2O + 2 Oxidized ferredoxin (R08689, EC 1.17.7.1). Catalysed by (E)-4-hydroxy-3-methylbut-2-enyl-diphosphate synthase: LJ00_12840. Alternatively: 1-Hydroxy-2-methyl-2-butenyl 4-diphosphate + H2O + Oxidized flavodoxin <=> 2-C-Methyl-D-erythritol 2,4-cyclodiphosphate + Reduced flavodoxin (R10859, EC 1.17.7.3). Catalysed by (E)-4-hydroxy-3-methylbut-2-enyl-diphosphate synthase: LJ00_12840.
Step 7: 1-Hydroxy-2-methyl-2-butenyl 4-diphosphate <=> Isopentenyl diphosphate. 1-Hydroxy-2-methyl-2-butenyl 4-diphosphate + 2 Reduced ferredoxin + 2 H+ <=> Isopentenyl diphosphate + 2 Oxidized ferredoxin + H2O (R05884, EC 1.17.7.4). Catalysed by 4-hydroxy-3-methylbut-2-en-1-yl diphosphate reductase: LJ00_25840.
Step 8: Isopentenyl diphosphate <=> Dimethylallyl diphosphate (R01123, EC 5.3.3.2). Catalysed by isopentenyl-diphosphate Delta-isomerase: LJ00_05250, LJ00_11615.

## Siroheme biosynthesis, glutamyl-tRNA => siroheme (module M00846, complete in this genome)
Step 1: L-Glutamyl-tRNA(Glu) <=> (S)-4-Amino-5-oxopentanoate. L-Glutamyl-tRNA(Glu) + NADPH + H+ <=> (S)-4-Amino-5-oxopentanoate + tRNA(Glu) + NADP+ (R04109, EC 1.2.1.70). Catalysed by glutamyl-tRNA reductase: LJ00_04720.
Step 2: (S)-4-Amino-5-oxopentanoate <=> 5-Aminolevulinate. 5-Aminolevulinate <=> (S)-4-Amino-5-oxopentanoate (R02272, EC 5.4.3.8). Catalysed by glutamate-1-semialdehyde 2,1-aminomutase: LJ00_03280, LJ00_04800, LJ00_29525.
Step 3: 5-Aminolevulinate <=> Porphobilinogen. 2 5-Aminolevulinate <=> Porphobilinogen + 2 H2O (R00036, EC 4.2.1.24). Catalysed by porphobilinogen synthase: LJ00_04735.
Step 4: Porphobilinogen <=> Hydroxymethylbilane. 4 Porphobilinogen + H2O <=> Hydroxymethylbilane + 4 Ammonia (R00084, EC 2.5.1.61). Catalysed by hydroxymethylbilane synthase: LJ00_04725.
Step 5: Hydroxymethylbilane <=> Uroporphyrinogen III. Hydroxymethylbilane <=> Uroporphyrinogen III + H2O (R03165, EC 4.2.1.75). Catalysed by uroporphyrinogen-III synthase: LJ00_02145.
Step 6: Uroporphyrinogen III <=> Precorrin 2. 2 S-Adenosyl-L-methionine + Uroporphyrinogen III <=> 2 S-Adenosyl-L-homocysteine + Precorrin 2 (R03194, EC 2.1.1.107). Catalysed by uroporphyrin-III C-methyltransferase / precorrin-2 dehydrogenase / sirohydrochlorin ferrochelatase: LJ00_13030.
Step 7: Precorrin 2 <=> Sirohydrochlorin. Precorrin 2 + NAD+ <=> Sirohydrochlorin + NADH + H+ (R03947, EC 1.3.1.76). Catalysed by uroporphyrin-III C-methyltransferase / precorrin-2 dehydrogenase / sirohydrochlorin ferrochelatase: LJ00_13030.
Step 8: Sirohydrochlorin <=> Siroheme. Siroheme + 2 H+ <=> Fe2+ + Sirohydrochlorin (R02864, EC 4.99.1.4). Catalysed by uroporphyrin-III C-methyltransferase / precorrin-2 dehydrogenase / sirohydrochlorin ferrochelatase: LJ00_13030.

## Shikimate pathway, phosphoenolpyruvate + erythrose-4P => chorismate (module M00022, complete in this genome)
Step 1: Phosphoenolpyruvate + D-Erythrose 4-phosphate <=> 2-Dehydro-3-deoxy-D-arabino-heptonate 7-phosphate. Phosphoenolpyruvate + D-Erythrose 4-phosphate + H2O <=> 2-Dehydro-3-deoxy-D-arabino-heptonate 7-phosphate + Orthophosphate (R01826, EC 2.5.1.54). Catalysed by 3-deoxy-7-phosphoheptulonate synthase: LJ00_13910, LJ00_21040.
Step 2: 2-Dehydro-3-deoxy-D-arabino-heptonate 7-phosphate <=> 3-Dehydroquinate. 2-Dehydro-3-deoxy-D-arabino-heptonate 7-phosphate <=> 3-Dehydroquinate + Orthophosphate (R03083, EC 4.2.3.4). Catalysed by 3-dehydroquinate synthase: LJ00_15090.
Step 3: 3-Dehydroquinate <=> 3-Dehydroshikimate. 3-Dehydroquinate <=> 3-Dehydroshikimate + H2O (R03084, EC 4.2.1.10). Catalysed by 3-dehydroquinate dehydratase II: LJ00_09595, LJ00_12605.
Step 4: 3-Dehydroshikimate <=> Shikimate. Shikimate + NADP+ <=> 3-Dehydroshikimate + NADPH + H+ (R02413, EC 1.1.1.25). Catalysed by shikimate dehydrogenase: LJ00_26970.
Step 5: Shikimate <=> Shikimate 3-phosphate. ATP + Shikimate <=> ADP + Shikimate 3-phosphate (R02412, EC 2.7.1.71). Catalysed by shikimate kinase: LJ00_15085.
Step 6: Shikimate 3-phosphate <=> 5-O-(1-Carboxyvinyl)-3-phosphoshikimate. Phosphoenolpyruvate + Shikimate 3-phosphate <=> Orthophosphate + 5-O-(1-Carboxyvinyl)-3-phosphoshikimate (R03460, EC 2.5.1.19). Catalysed by 3-phosphoshikimate 1-carboxyvinyltransferase: LJ00_09435.
Step 7: 5-O-(1-Carboxyvinyl)-3-phosphoshikimate <=> Chorismate. 5-O-(1-Carboxyvinyl)-3-phosphoshikimate <=> Chorismate + Orthophosphate (R01714, EC 4.2.3.5). Catalysed by chorismate synthase: LJ00_15080.

## Threonine biosynthesis, aspartate => homoserine => threonine (module M00018, complete in this genome)
Step 1: L-Aspartate <=> 4-Phospho-L-aspartate. ATP + L-Aspartate <=> ADP + 4-Phospho-L-aspartate (R00480, EC 2.7.2.4). Catalysed by aspartate kinase: LJ00_30940.
Step 2: 4-Phospho-L-aspartate <=> L-Aspartate 4-semialdehyde. L-Aspartate 4-semialdehyde + Orthophosphate + NADP+ <=> 4-Phospho-L-aspartate + NADPH + H+ (R02291, EC 1.2.1.11). Catalysed by aspartate-semialdehyde dehydrogenase: LJ00_30935.
Step 3: L-Aspartate 4-semialdehyde <=> L-Homoserine. L-Homoserine + NAD+ <=> L-Aspartate 4-semialdehyde + NADH + H+ (R01773, EC 1.1.1.3). Catalysed by homoserine dehydrogenase: LJ00_24510. Alternatively: L-Homoserine + NADP+ <=> L-Aspartate 4-semialdehyde + NADPH + H+ (R01775, EC 1.1.1.3). Catalysed by homoserine dehydrogenase: LJ00_24510.
Step 4: L-Homoserine <=> O-Phospho-L-homoserine. ATP + L-Homoserine <=> ADP + O-Phospho-L-homoserine (R01771, EC 2.7.1.39). Catalysed by homoserine kinase: LJ00_24500.
Step 5: O-Phospho-L-homoserine <=> L-Threonine. O-Phospho-L-homoserine + H2O <=> L-Threonine + Orthophosphate (R01466, EC 4.2.3.1). Catalysed by threonine synthase: LJ00_24505.

## Lycopene biosynthesis, geranylgeranyl-PP => lycopene (module M00097, complete in this genome)
Step 1: Geranylgeranyl diphosphate <=> Prephytoene diphosphate. 2 Geranylgeranyl diphosphate <=> Diphosphate + Prephytoene diphosphate (R02065, EC 2.5.1.32). Catalysed by 15-cis-phytoene synthase: LJ00_11665.
Step 2: Prephytoene diphosphate <=> 15-cis-Phytoene. Prephytoene diphosphate <=> Diphosphate + 15-cis-Phytoene (R04218, EC 2.5.1.32). Catalysed by 15-cis-phytoene synthase: LJ00_11665.
Step 3: 15-cis-Phytoene <=> 15,9'-dicis-Phytofluene. Reaction R09653. No gene is listed for this step.
Step 4: 15,9'-dicis-Phytofluene <=> 9,15,9'-tricis-zeta-Carotene. Reaction R09654. No gene is listed for this step.
Step 5: 9,15,9'-tricis-zeta-Carotene <=> 9,9'-dicis-zeta-Carotene. Reaction R09655. No gene is listed for this step.
Step 6: 9,9'-dicis-zeta-Carotene <=> 7,9,9'-tricis-Neurosporene. Reaction R09656. No gene is listed for this step.
Step 7: 7,9,9'-tricis-Neurosporene <=> 7,9,7',9'-tetracis-Lycopene. Reaction R09658. No gene is listed for this step.
Step 8: 7,9,7',9'-tetracis-Lycopene <=> Lycopene. Reaction R07512. No gene is listed for this step.
Step 9: From the product of step 2: 15-cis-Phytoene <=> all-trans-Phytofluene. 15-cis-Phytoene + Acceptor <=> all-trans-Phytofluene + Reduced acceptor (R09692, EC 1.3.99.28, 1.3.99.29, 1.3.99.31). Catalysed by phytoene desaturase: LJ00_11670.
Step 10: all-trans-Phytofluene <=> all-trans-zeta-Carotene. all-trans-Phytofluene + Acceptor <=> all-trans-zeta-Carotene + Reduced acceptor (R04787, EC 1.3.99.28, 1.3.99.29, 1.3.99.31). Catalysed by phytoene desaturase: LJ00_11670.
Step 11: all-trans-zeta-Carotene <=> all-trans-Neurosporene. all-trans-zeta-Carotene + Reduced acceptor + Oxygen <=> all-trans-Neurosporene + 2 H2O + Acceptor (R04798, EC 1.3.99.26, 1.3.99.28, 1.3.99.31). Catalysed by phytoene desaturase: LJ00_11670.
Step 12: all-trans-Neurosporene <=> Lycopene. all-trans-Neurosporene + Reduced acceptor + Oxygen <=> Lycopene + Acceptor + 2 H2O (R04800, EC 1.3.99.26, 1.3.99.31). Catalysed by phytoene desaturase: LJ00_11670.

## Ornithine-ammonia cycle (module M00978, complete in this genome)
Step 1: Ammonia <=> L-Glutamine. ATP + L-Glutamate + Ammonia <=> ADP + Orthophosphate + L-Glutamine (R00253, EC 6.3.1.2). Catalysed by glutamine synthetase: LJ00_05550, LJ00_12915, LJ00_17725, LJ00_19015, LJ00_21265, LJ00_21285, LJ00_26560, LJ00_30955, LJ00_33080.
Step 2: L-Glutamine <=> Carbamoyl phosphate. 2 ATP + L-Glutamine + HCO3- + H2O <=> 2 ADP + Orthophosphate + L-Glutamate + Carbamoyl phosphate (R00575, EC 6.3.5.5). Catalysed by carbamoyl-phosphate synthase large subunit: carB (LJ00_15165); carbamoyl-phosphate synthase small subunit: LJ00_15160.
Step 3: Carbamoyl phosphate <=> L-Citrulline. Carbamoyl phosphate + L-Ornithine <=> Orthophosphate + L-Citrulline (R01398, EC 2.1.3.3). Catalysed by ornithine carbamoyltransferase: LJ00_18740.
Step 4: L-Citrulline <=> N-(L-Arginino)succinate. ATP + L-Citrulline + L-Aspartate <=> AMP + Diphosphate + N-(L-Arginino)succinate (R01954, EC 6.3.4.5). Catalysed by argininosuccinate synthase: LJ00_18730.
Step 5: N-(L-Arginino)succinate <=> L-Arginine. N-(L-Arginino)succinate <=> Fumarate + L-Arginine (R01086, EC 4.3.2.1). Catalysed by argininosuccinate lyase: LJ00_18725.
Step 6: L-Arginine <=> CO2 + Ammonia. L-Arginine + 2 H2O <=> L-Ornithine + CO2 + 2 Ammonia (R13308, EC 3.5.3.27). Catalysed by arginine dihydrolase: LJ00_07050.

## Pantothenate biosynthesis, valine/L-aspartate => pantothenate (module M00119, complete in this genome)
Step 1: L-Valine <=> 3-Methyl-2-oxobutanoic acid. Reaction R01214 (LJ00_21200), as in step 5 of module M00019.
Step 2: 3-Methyl-2-oxobutanoic acid <=> 2-Dehydropantoate. 5,10-Methylenetetrahydrofolate + 3-Methyl-2-oxobutanoic acid + H2O <=> Tetrahydrofolate + 2-Dehydropantoate (R01226, EC 2.1.2.11). Catalysed by 3-methyl-2-oxobutanoate hydroxymethyltransferase: LJ00_21305.
Step 3: 2-Dehydropantoate <=> (R)-Pantoate. (R)-Pantoate + NADP+ <=> 2-Dehydropantoate + NADPH + H+ (R02472, EC 1.1.1.169). Catalysed by 2-dehydropantoate 2-reductase: LJ00_00770, LJ00_14525, LJ00_31505.
Step 4: New starting compound: L-Aspartate <=> beta-Alanine. L-Aspartate <=> beta-Alanine + CO2 (R00489, EC 4.1.1.11, 4.1.1.15). Catalysed by aspartate 1-decarboxylase: LJ00_00105; glutamate decarboxylase: LJ00_07860.
Step 5: (R)-Pantoate + beta-Alanine <=> Pantothenate. ATP + (R)-Pantoate + beta-Alanine <=> AMP + Diphosphate + Pantothenate (R02473, EC 6.3.2.1). Catalysed by pantoate--beta-alanine ligase: LJ00_30150.

## Leucine biosynthesis, 2-oxoisovalerate => 2-oxoisocaproate (module M00432, complete in this genome)
Step 1: 3-Methyl-2-oxobutanoic acid + Acetyl-CoA <=> alpha-Isopropylmalate. alpha-Isopropylmalate + CoA <=> Acetyl-CoA + 3-Methyl-2-oxobutanoic acid + H2O (R01213, EC 2.3.3.13). Catalysed by 2-isopropylmalate synthase: LJ00_31005.
Step 2: alpha-Isopropylmalate <=> (2R,3S)-3-Isopropylmalate. alpha-Isopropylmalate <=> 2-Isopropylmaleate + H2O (R03968, EC 4.2.1.33). Catalysed by 3-isopropylmalate/(R)-2-methylmalate dehydratase large subunit: LJ00_11870, LJ00_12470, LJ00_33865; 3-isopropylmalate/(R)-2-methylmalate dehydratase small subunit: LJ00_11875, LJ00_12465, LJ00_33860. Then: (2R,3S)-3-Isopropylmalate <=> 2-Isopropylmaleate + H2O (R04001, EC 4.2.1.33). Catalysed by 3-isopropylmalate/(R)-2-methylmalate dehydratase large subunit: LJ00_11870, LJ00_12470, LJ00_33865; 3-isopropylmalate/(R)-2-methylmalate dehydratase small subunit: LJ00_11875, LJ00_12465, LJ00_33860.
Step 3: (2R,3S)-3-Isopropylmalate => 4-Methyl-2-oxopentanoate. (2R,3S)-3-Isopropylmalate + NAD+ <=> (2S)-2-Isopropyl-3-oxosuccinate + NADH + H+ (R04426, EC 1.1.1.85). Catalysed by 3-isopropylmalate dehydrogenase: LJ00_11830, LJ00_16325. Then: 4-Methyl-2-oxopentanoate + CO2 <=> (2S)-2-Isopropyl-3-oxosuccinate (R01652). Non-enzymatic.

## dTDP-L-Rha biosynthesis, Glc-1P => dTDP-L-Rha (module M00793, complete in this genome)
Step 1: D-Glucose 1-phosphate <=> dTDP-glucose. dTTP + D-Glucose 1-phosphate <=> Diphosphate + dTDP-glucose (R02328, EC 2.7.7.24). Catalysed by glucose-1-phosphate thymidylyltransferase: LJ00_01925, LJ00_29580.
Step 2: dTDP-glucose <=> dTDP-4-oxo-6-deoxy-D-glucose. dTDP-glucose <=> dTDP-4-oxo-6-deoxy-D-glucose + H2O (R06513, EC 4.2.1.46). Catalysed by dTDP-glucose 4,6-dehydratase: LJ00_07555.
Step 3: dTDP-4-oxo-6-deoxy-D-glucose <=> dTDP-4-dehydro-beta-L-rhamnose (R06514, EC 5.1.3.13). Catalysed by dTDP-4-dehydrorhamnose 3,5-epimerase: LJ00_07550, LJ00_29545.
Step 4: dTDP-4-dehydro-beta-L-rhamnose <=> dTDP-L-rhamnose. dTDP-L-rhamnose + NADP+ <=> dTDP-4-dehydro-beta-L-rhamnose + NADPH + H+ (R02777, EC 1.1.1.133). Catalysed by dTDP-4-dehydrorhamnose reductase: LJ00_09100.

## C10-C20 isoprenoid biosynthesis, bacteria (module M00364, complete in this genome)
Step 1: Dimethylallyl diphosphate + Isopentenyl diphosphate <=> Geranyl diphosphate. Dimethylallyl diphosphate + Isopentenyl diphosphate <=> Diphosphate + Geranyl diphosphate (R01658, EC 2.5.1.1). Catalysed by geranylgeranyl diphosphate synthase, type I: LJ00_21020.
Step 2: Geranyl diphosphate + Isopentenyl diphosphate <=> trans,trans-Farnesyl diphosphate. Geranyl diphosphate + Isopentenyl diphosphate <=> Diphosphate + trans,trans-Farnesyl diphosphate (R02003, EC 2.5.1.10). Catalysed by geranylgeranyl diphosphate synthase, type I: LJ00_21020.
Step 3: trans,trans-Farnesyl diphosphate + Isopentenyl diphosphate <=> Geranylgeranyl diphosphate. trans,trans-Farnesyl diphosphate + Isopentenyl diphosphate <=> Diphosphate + Geranylgeranyl diphosphate (R02061, EC 2.5.1.29). Catalysed by geranylgeranyl diphosphate synthase, type I: LJ00_21020.

## Ergothioneine biosynthesis, bacteria, histidine => ergothioneine (module M01062, complete in this genome)
Step 1: L-Glutamate + L-Cysteine => gamma-L-Glutamyl-L-cysteine. ATP + L-Glutamate + L-Cysteine <=> ADP + Orthophosphate + gamma-L-Glutamyl-L-cysteine (R00894, EC 6.3.2.2). Catalysed by glutamate---cysteine ligase: LJ00_30905.
Step 2: New starting compound: L-Histidine => Hercynine. L-Histidine + 3 S-Adenosyl-L-methionine + H+ <=> Hercynine + 3 S-Adenosyl-L-homocysteine (R01169, EC 2.1.1.44). Catalysed by L-histidine Nalpha-methyltransferase: LJ00_30890.
Step 3: gamma-L-Glutamyl-L-cysteine + Hercynine => gamma-L-Glutamyl-S-(hercyn-2-yl)-L-cysteine S-oxide. Hercynine + gamma-L-Glutamyl-L-cysteine + Oxygen <=> gamma-L-Glutamyl-S-(hercyn-2-yl)-L-cysteine S-oxide + H2O (R11013, EC 1.14.99.50). Catalysed by gamma-glutamyl hercynylcysteine S-oxide synthase: LJ00_30900.
Step 4: gamma-L-Glutamyl-S-(hercyn-2-yl)-L-cysteine S-oxide => S-(Hercyn-2-yl)-L-cysteine S-oxide. gamma-L-Glutamyl-S-(hercyn-2-yl)-L-cysteine S-oxide + H2O <=> S-(Hercyn-2-yl)-L-cysteine S-oxide + L-Glutamate (R11021, EC 3.5.1.118). Catalysed by gamma-glutamyl hercynylcysteine S-oxide hydrolase: LJ00_30895.
Step 5: S-(Hercyn-2-yl)-L-cysteine S-oxide => Ergothioneine. S-(Hercyn-2-yl)-L-cysteine S-oxide + Reduced acceptor <=> Ergothioneine + Pyruvate + Ammonia + Acceptor (R11023, EC 4.4.1.36). Catalysed by hercynylcysteine S-oxide lyase: LJ00_30885.

## Heme biosynthesis, plants and bacteria, glutamate => heme (module M00121, partly present)
Step 1: L-Glutamate <=> L-Glutamyl-tRNA(Glu). tRNA(Glu) + L-Glutamate + ATP <=> L-Glutamyl-tRNA(Glu) + Diphosphate + AMP (R05578, EC 6.1.1.17). Catalysed by glutamyl-tRNA synthetase: LJ00_11850, LJ00_31175.
Step 2: L-Glutamyl-tRNA(Glu) <=> (S)-4-Amino-5-oxopentanoate. Reaction R04109 (LJ00_04720), as in step 1 of module M00846.
Step 3: (S)-4-Amino-5-oxopentanoate <=> 5-Aminolevulinate. Reaction R02272 (LJ00_03280, LJ00_04800, LJ00_29525), as in step 2 of module M00846.
Step 4: 5-Aminolevulinate <=> Porphobilinogen. Reaction R00036 (LJ00_04735), as in step 3 of module M00846.
Step 5: Porphobilinogen <=> Hydroxymethylbilane. Reaction R00084 (LJ00_04725), as in step 4 of module M00846.
Step 6: Hydroxymethylbilane <=> Uroporphyrinogen III. Reaction R03165 (LJ00_02145), as in step 5 of module M00846.
Step 7: Uroporphyrinogen III <=> Coproporphyrinogen III. Uroporphyrinogen III <=> Coproporphyrinogen III + 4 CO2 (R03197, EC 4.1.1.37). Catalysed by uroporphyrinogen decarboxylase: LJ00_13820.
Step 8: Coproporphyrinogen III <=> Protoporphyrinogen IX. Reaction R03220 or R06895. No gene is listed for this step.
Step 9: Protoporphyrinogen IX <=> Protoporphyrin. Protoporphyrinogen IX + 3 Oxygen <=> Protoporphyrin + 3 Hydrogen peroxide (R03222, EC 1.3.3.4). Catalysed by protoporphyrinogen/coproporphyrinogen III oxidase: LJ00_13825.
Step 10: Protoporphyrin <=> Heme. Protoporphyrin + Fe2+ <=> Heme + 2 H+ (R00310, EC 4.98.1.1). Catalysed by protoporphyrin/coproporphyrin ferrochelatase: LJ00_15675.

## Riboflavin biosynthesis, plants and bacteria, GTP => riboflavin/FMN/FAD (module M00125, partly present)
Step 1: GTP <=> 2,5-Diamino-6-(5-phospho-D-ribosylamino)pyrimidin-4(3H)-one. GTP + 4 H2O <=> Formate + 2,5-Diamino-6-(5-phospho-D-ribosylamino)pyrimidin-4(3H)-one + 2 Orthophosphate (R00425, EC 3.5.4.25). Catalysed by 3,4-dihydroxy 2-butanone 4-phosphate synthase / GTP cyclohydrolase II: LJ00_15285.
Step 2: 2,5-Diamino-6-(5-phospho-D-ribosylamino)pyrimidin-4(3H)-one <=> 5-Amino-6-(5'-phosphoribosylamino)uracil. 2,5-Diamino-6-(5-phospho-D-ribosylamino)pyrimidin-4(3H)-one + H2O <=> 5-Amino-6-(5'-phosphoribosylamino)uracil + Ammonia (R03459, EC 3.5.4.26). Catalysed by diaminohydroxyphosphoribosylaminopyrimidine deaminase / 5-amino-6-(5-phosphoribosylamino)uracil reductase: LJ00_15260.
Step 3: 5-Amino-6-(5'-phosphoribosylamino)uracil <=> 5-Amino-6-(5'-phospho-D-ribitylamino)uracil. 5-Amino-6-(5'-phospho-D-ribitylamino)uracil + NADP+ <=> 5-Amino-6-(5'-phosphoribosylamino)uracil + NADPH + H+ (R03458, EC 1.1.1.193). Catalysed by diaminohydroxyphosphoribosylaminopyrimidine deaminase / 5-amino-6-(5-phosphoribosylamino)uracil reductase: LJ00_15260.
Step 4: 5-Amino-6-(5'-phospho-D-ribitylamino)uracil <=> 5-Amino-6-(1-D-ribitylamino)uracil. Reaction R07280. No gene is listed for this step.
Step 5: New starting compound: D-Ribulose 5-phosphate <=> L-3,4-Dihydroxybutan-2-one 4-phosphate. D-Ribulose 5-phosphate <=> L-3,4-Dihydroxybutan-2-one 4-phosphate + Formate (R07281, EC 4.1.99.12). Catalysed by 3,4-dihydroxy 2-butanone 4-phosphate synthase / GTP cyclohydrolase II: LJ00_15285.
Step 6: 5-Amino-6-(1-D-ribitylamino)uracil + L-3,4-Dihydroxybutan-2-one 4-phosphate <=> 6,7-Dimethyl-8-(D-ribityl)lumazine. 5-Amino-6-(1-D-ribitylamino)uracil + L-3,4-Dihydroxybutan-2-one 4-phosphate <=> 6,7-Dimethyl-8-(D-ribityl)lumazine + 2 H2O + Orthophosphate (R04457, EC 2.5.1.78). Catalysed by 6,7-dimethyl-8-ribityllumazine synthase: LJ00_15290, LJ00_32615.
Step 7: 6,7-Dimethyl-8-(D-ribityl)lumazine <=> Riboflavin. 2 6,7-Dimethyl-8-(D-ribityl)lumazine <=> Riboflavin + 5-Amino-6-(1-D-ribitylamino)uracil (R00066, EC 2.5.1.9). Catalysed by riboflavin synthase: LJ00_15280.
Step 8: Riboflavin <=> FMN. ATP + Riboflavin <=> ADP + FMN (R00549, EC 2.7.1.26). Catalysed by riboflavin kinase / FMN adenylyltransferase: LJ00_13205.
Step 9: FMN <=> FAD. ATP + FMN <=> Diphosphate + FAD (R00161, EC 2.7.7.2). Catalysed by riboflavin kinase / FMN adenylyltransferase: LJ00_13205.

## Menaquinone biosynthesis, chorismate (+ polyprenyl-PP) => menaquinol (module M00116, partly present)
Step 1: Chorismate <=> Isochorismate (R01717, EC 5.4.4.2). Catalysed by isochorismate synthase: LJ00_09610.
Step 2: Isochorismate <=> 2-Succinyl-5-enolpyruvyl-6-hydroxy-3-cyclohexene-1-carboxylate. Isochorismate + 2-Oxoglutarate <=> 2-Succinyl-5-enolpyruvyl-6-hydroxy-3-cyclohexene-1-carboxylate + CO2 (R08165, EC 2.2.1.9). Catalysed by 2-succinyl-5-enolpyruvyl-6-hydroxy-3-cyclohexene-1-carboxylate synthase: LJ00_05515.
Step 3: 2-Succinyl-5-enolpyruvyl-6-hydroxy-3-cyclohexene-1-carboxylate <=> (1R,6R)-6-Hydroxy-2-succinylcyclohexa-2,4-diene-1-carboxylate. Reaction R08166. No gene is listed for this step.
Step 4: (1R,6R)-6-Hydroxy-2-succinylcyclohexa-2,4-diene-1-carboxylate <=> 2-Succinylbenzoate. 2-Succinylbenzoate + H2O <=> (1R,6R)-6-Hydroxy-2-succinylcyclohexa-2,4-diene-1-carboxylate (R04031, EC 4.2.1.113). Catalysed by o-succinylbenzoate synthase: LJ00_05485, LJ00_17320.
Step 5: 2-Succinylbenzoate <=> 2-Succinylbenzoyl-CoA. ATP + 2-Succinylbenzoate + CoA <=> AMP + Diphosphate + 2-Succinylbenzoyl-CoA (R04030, EC 6.2.1.26). Catalysed by o-succinylbenzoate---CoA ligase: LJ00_05275.
Step 6: 2-Succinylbenzoyl-CoA <=> 1,4-Dihydroxy-2-naphthoyl-CoA. 2-Succinylbenzoyl-CoA <=> 1,4-Dihydroxy-2-naphthoyl-CoA + H2O (R07263, EC 4.1.3.36). Catalysed by naphthoate synthase: LJ00_05340, LJ00_20405.
Step 7: 1,4-Dihydroxy-2-naphthoyl-CoA <=> 1,4-Dihydroxy-2-naphthoate. 1,4-Dihydroxy-2-naphthoyl-CoA + H2O <=> 1,4-Dihydroxy-2-naphthoate + CoA (R07262, EC 3.1.2.28). Catalysed by 1,4-dihydroxy-2-naphthoyl-CoA hydrolase: LJ00_18040.
Step 8: 1,4-Dihydroxy-2-naphthoate + all-trans-Polyprenyl diphosphate <=> Demethylmenaquinol. all-trans-Polyprenyl diphosphate + 1,4-Dihydroxy-2-naphthoate <=> Demethylmenaquinol + Diphosphate + CO2 (R10757, EC 2.5.1.74). Catalysed by 1,4-dihydroxy-2-naphthoate polyprenyltransferase: LJ00_04895.
Step 9: Demethylmenaquinol <=> Menaquinol. Demethylmenaquinol + S-Adenosyl-L-methionine <=> Menaquinol + S-Adenosyl-L-homocysteine (R09736, EC 2.1.1.163). Catalysed by demethylmenaquinone methyltransferase / 2-methoxy-6-polyprenyl-1,4-benzoquinol methylase: LJ00_05545.

## Lysine biosynthesis, DAP aminotransferase pathway, aspartate => lysine (module M00527, partly present)
Step 1: L-Aspartate <=> 4-Phospho-L-aspartate. Reaction R00480 (LJ00_30940), as in step 1 of module M00018.
Step 2: 4-Phospho-L-aspartate <=> L-Aspartate 4-semialdehyde. Reaction R02291 (LJ00_30935), as in step 2 of module M00018.
Step 3: L-Aspartate 4-semialdehyde <=> (2S,4S)-4-Hydroxy-2,3,4,5-tetrahydrodipicolinate. L-Aspartate 4-semialdehyde + Pyruvate <=> (2S,4S)-4-Hydroxy-2,3,4,5-tetrahydrodipicolinate + H2O (R10147, EC 4.3.3.7). Catalysed by 4-hydroxy-tetrahydrodipicolinate synthase: LJ00_04355, LJ00_05755, LJ00_13355.
Step 4: (2S,4S)-4-Hydroxy-2,3,4,5-tetrahydrodipicolinate <=> 2,3,4,5-Tetrahydrodipicolinate. 2,3,4,5-Tetrahydrodipicolinate + NAD+ + H2O <=> (2S,4S)-4-Hydroxy-2,3,4,5-tetrahydrodipicolinate + NADH + H+ (R04198, EC 1.17.1.8). Catalysed by 4-hydroxy-tetrahydrodipicolinate reductase: LJ00_03640, LJ00_13260. Alternatively: 2,3,4,5-Tetrahydrodipicolinate + NADP+ + H2O <=> (2S,4S)-4-Hydroxy-2,3,4,5-tetrahydrodipicolinate + NADPH + H+ (R04199, EC 1.17.1.8). Catalysed by 4-hydroxy-tetrahydrodipicolinate reductase: LJ00_03640, LJ00_13260.
Step 5: 2,3,4,5-Tetrahydrodipicolinate <=> LL-2,6-Diaminoheptanedioate. Reaction R07613. No gene is listed for this step.
Step 6: LL-2,6-Diaminoheptanedioate <=> meso-2,6-Diaminoheptanedioate (R02735, EC 5.1.1.7). Catalysed by diaminopimelate epimerase: LJ00_13600.
Step 7: meso-2,6-Diaminoheptanedioate <=> L-Lysine. meso-2,6-Diaminoheptanedioate <=> L-Lysine + CO2 (R00451, EC 4.1.1.20). Catalysed by diaminopimelate decarboxylase: LJ00_24515, LJ00_30640.

## Tryptophan biosynthesis, chorismate => tryptophan (module M00023, partly present)
Step 1: Chorismate <=> Anthranilate. Chorismate + Ammonia <=> Anthranilate + Pyruvate + H2O (R00985, EC 4.1.3.27). Catalysed by anthranilate synthase component I: LJ00_15995. Alternatively: Chorismate + L-Glutamine <=> Anthranilate + Pyruvate + L-Glutamate (R00986, EC 4.1.3.27). Catalysed by anthranilate synthase component I: LJ00_15995.
Step 2: Anthranilate <=> N-(5-Phospho-D-ribosyl)anthranilate. N-(5-Phospho-D-ribosyl)anthranilate + Diphosphate <=> Anthranilate + 5-Phospho-alpha-D-ribose 1-diphosphate (R01073, EC 2.4.2.18). Catalysed by anthranilate phosphoribosyltransferase: LJ00_21115.
Step 3: N-(5-Phospho-D-ribosyl)anthranilate <=> 1-(2-Carboxyphenylamino)-1-deoxy-D-ribulose 5-phosphate (R03509, EC 5.3.1.24). Catalysed by phosphoribosyl isomerase A: LJ00_15955.
Step 4: 1-(2-Carboxyphenylamino)-1-deoxy-D-ribulose 5-phosphate <=> Indoleglycerol phosphate. 1-(2-Carboxyphenylamino)-1-deoxy-D-ribulose 5-phosphate <=> Indoleglycerol phosphate + CO2 + H2O (R03508, EC 4.1.1.48). Catalysed by indole-3-glycerol phosphate synthase: LJ00_16005.
Step 5: Indoleglycerol phosphate <=> L-Tryptophan. L-Serine + Indoleglycerol phosphate <=> L-Tryptophan + D-Glyceraldehyde 3-phosphate + H2O (R02722, EC 4.2.1.20). Catalysed by tryptophan synthase alpha chain: LJ00_16015; tryptophan synthase beta chain: LJ00_16010; tryptophan synthase beta chain: LJ00_16445.

## Glyoxylate cycle (module M00012, partly present)
Step 1: Acetyl-CoA + Oxaloacetate <=> Citrate. Citrate + CoA <=> Acetyl-CoA + H2O + Oxaloacetate (R00351, EC 2.3.3.1, 2.3.3.5). Catalysed by citrate synthase: LJ00_20030, LJ00_28045, LJ00_28065; 2-methylcitrate synthase: LJ00_32850.
Step 2: Citrate <=> cis-Aconitate. Citrate <=> cis-Aconitate + H2O (R01325, EC 4.2.1.3). Catalysed by aconitate hydratase A / 2-methylisocitrate dehydratase: LJ00_05535, acnA (LJ00_15630).
Step 3: cis-Aconitate <=> Isocitrate. Isocitrate <=> cis-Aconitate + H2O (R01900, EC 4.2.1.3). Catalysed by aconitate hydratase A / 2-methylisocitrate dehydratase: LJ00_05535, acnA.
Step 4: Isocitrate <=> Glyoxylate. Isocitrate <=> Succinate + Glyoxylate (R00479, EC 4.1.3.1). Catalysed by isocitrate/methylisocitrate lyase: LJ00_04525, LJ00_18415.
Step 5: Acetyl-CoA + Glyoxylate <=> (S)-Malate. (S)-Malate + CoA <=> Acetyl-CoA + H2O + Glyoxylate (R00472, EC 2.3.3.9). Catalysed by malate synthase: LJ00_18100.
Step 6: (S)-Malate <=> Oxaloacetate. Reaction R00342. No gene is listed for this step.

## Trehalose biosynthesis, D-glucose-1P => trehalose (module M00565, partly present)
Step 1: D-Glucose 1-phosphate <=> ADP-glucose. ATP + D-Glucose 1-phosphate <=> Diphosphate + ADP-glucose (R00948, EC 2.7.7.27). Catalysed by glucose-1-phosphate adenylyltransferase: LJ00_25120.
Step 2: ADP-glucose <=> Amylose. Reaction R02421. No gene is listed for this step.
Step 3: Amylose <=> Starch (R02110, EC 2.4.1.18). Catalysed by 1,4-alpha-glucan branching enzyme: LJ00_24315; 1,4-alpha-glucan branching enzyme: LJ00_11680.
Step 4: Starch <=> Maltodextrin. Starch + n H2O <=> (n+1) Maltodextrin (R11261, EC 3.2.1.68). Catalysed by isoamylase: LJ00_15840, LJ00_32165.
Step 5: Maltodextrin <=> 1-alpha-D-[(1->4)-alpha-D-Glucosyl](n-1)-alpha-D-glucopyranoside (R01824, EC 5.4.99.15). Catalysed by (1->4)-alpha-D-glucan 1-alpha-D-glucosylmutase: LJ00_15835.
